Pentose phosphate pathway in Bacteroides stercoris ATCC 43183
Subsystem of . (ModelSEED/MicrobiomeNotebooks), a genome-scale metabolic model of Bacteroides stercoris ATCC 43183. It holds 13 reactions and 13 genes.
The model file names no subsystems; reactions are grouped by the subsystem or pathway that their identifiers have in BiGG, VMH, KEGG or MetaCyc, so a group may be only a fragment of its pathway.

1. ATP:D-ribose 5-phosphotransferase, EC 2.7.1.15
   ATP + D-Ribose -> ADP + H+ + ribose-5-phosphate  (cytosol)
   Genes: PGJOII_02305 or PGJOII_09780

2. D-ribose-5-phosphate aldose-ketose-isomerase, EC 5.3.1.6
   ribose-5-phosphate <-> D-Ribulose5-phosphate  (cytosol)
   Genes: PGJOII_08435

3. D-Ribulose-5-phosphate 3-epimerase, EC 5.1.3.1
   D-Ribulose5-phosphate <-> D-Xylulose5-phosphate  (cytosol)
   Genes: PGJOII_06570

4. Sedoheptulose-7-phosphate:D-glyceraldehyde-3-phosphate glycolaldehyde transferase, EC 2.2.1.1
   Glyceraldehyde3-phosphate + Sedoheptulose7-phosphate <-> ribose-5-phosphate + D-Xylulose5-phosphate  (cytosol)
   Genes: PGJOII_08440

5. ATP:D-ribose-5-phosphate diphosphotransferase, EC 2.7.6.1
   ATP + ribose-5-phosphate <-> AMP + H+ + PRPP  (cytosol)
   Genes: PGJOII_12250

6. ATP:2-dehydro-3-deoxy-D-gluconate 6-phosphotransferase, EC 2.7.1.178, 2.7.1.45
   ATP + 2-keto-3-deoxygluconate -> ADP + H+ + 2-Keto-3-deoxy-6-phosphogluconate  (cytosol)
   Genes: PGJOII_07860 or PGJOII_10915

7. 2-dehydro-3-deoxy-D-gluconate-6-phosphate D-glyceraldehyde-3-phosphate-lyase, EC 4.1.2.-, 4.1.2.14
   2-Keto-3-deoxy-6-phosphogluconate -> Pyruvate + Glyceraldehyde3-phosphate  (cytosol)
   Genes: PGJOII_10920

8. 2-dehydro-3-deoxy-D-gluconate D-glyceraldehyde-lyase (pyruvate-forming), EC 4.1.2.-, 4.1.2.51
   2-keto-3-deoxygluconate <-> Pyruvate + D-Glyceraldehyde  (cytosol)
   Genes: PGJOII_10920

9. sedoheptulose-7-phosphate:D-glyceraldehyde-3-phosphate glyceronetransferase, EC 2.2.1.2
   Glyceraldehyde3-phosphate + Sedoheptulose7-phosphate <-> D-fructose-6-phosphate + D-Erythrose4-phosphate  (cytosol)
   Genes: PGJOII_07770

10. 2-deoxy-D-ribose-5-phosphate acetaldehyde-lyase (D-glyceraldehyde-3-phosphate-forming), EC 4.1.2.4
   deoxyribose-5-phosphate <-> Acetaldehyde + Glyceraldehyde3-phosphate  (cytosol)
   Genes: PGJOII_03680

11. 6-Phospho-D-glucono-1,5-lactone lactonohydrolase, EC 3.1.1.31
   H2O + 6-phospho-D-glucono-1-5-lactone -> H+ + 6-Phospho-D-gluconate  (cytosol)
   Genes: PGJOII_09380 or PGJOII_09380

12. 6-Phospho-D-gluconate:NADP+ 2-oxidoreductase (decarboxylating), EC 1.1.1.351, 1.1.1.44
   NADP + 6-Phospho-D-gluconate -> NADPH + CO2 + D-Ribulose5-phosphate  (cytosol)
   Genes: PGJOII_09370

13. Deoxyribokinase, EC 2.7.1.15
   ADP + H+ + deoxyribose-5-phosphate <-> ATP + Thyminose  (cytosol)
   Genes: PGJOII_02305 or PGJOII_09780

Genes: PGJOII_10920, PGJOII_08435, PGJOII_02305, PGJOII_09780, PGJOII_07860, PGJOII_10915, PGJOII_06570, PGJOII_09380, PGJOII_07770, PGJOII_03680, PGJOII_12250, PGJOII_09370, PGJOII_08440